Beta oxidation of unsaturated fatty acids (n-7) (mitochondrial) in Homo sapiens
Subsystem of Generic genome-scale metabolic model of Homo sapiens (QuantitativeBiology/ai-hackathon-humangem), a genome-scale metabolic model of Homo sapiens. It holds 17 reactions and 12 genes.

1. medium-chain acyl-CoA dehydrogenase ((13Z)-eicosenoyl-CoA) (MAR03240), EC 1.3.8.7, 1.3.8.8, 1.3.8.9, 1.3.99.-
   (13Z)-eicosenoyl-CoA + FAD → FADH2 + trans,cis-2,13-eicosadienoyl-CoA  (mitochondria)
   Genes: ACADVL or ACADL or ACADM or ACAD9

2. hydroxyacyl-CoA dehydrogenase trifunctional multienzyme complex (MAR03241), EC 4.2.1.17
   H2O + trans,cis-2,13-eicosadienoyl-CoA → 3(S)-hydroxy-13-cis-eicosenoyl-CoA  (mitochondria)
   Genes: HADHA

3. 3-hydroxyacyl-CoA dehydrogenase (3(S)-hydroxy-13-cis-eicosenoyl-CoA) (MAR03242), EC 1.1.1.35, 1.1.1.211
   3(S)-hydroxy-13-cis-eicosenoyl-CoA + NAD+ → 3-oxo-13-cis-eicosenoyl-CoA + H+ + NADH  (mitochondria)
   Genes: HSD17B10 and HADHA and HADH

4. acetyl-CoA C-acyltransferase (3-oxo-13-cis-eicosenoyl-CoA) (MAR03243), EC 2.3.1.16, 1.1.1.211
   3-oxo-13-cis-eicosenoyl-CoA + CoA → acetyl-CoA + cis-vaccenoyl-CoA  (mitochondria)
   Genes: HADHA and HADHB and ACAA2

5. medium-chain acyl-CoA dehydrogenase (cis-vaccenoyl-CoA) (MAR03244), EC 1.3.8.7, 1.3.8.8, 1.3.8.9, 1.3.99.-
   cis-vaccenoyl-CoA + FAD → FADH2 + trans,cis-octadeca-2,11-dienoyl-CoA  (mitochondria)
   Genes: ACADVL or ACADL or ACADM or ACAD9

6. hydroxyacyl-CoA dehydrogenase trifunctional multienzyme complex (MAR03245), EC 4.2.1.17
   H2O + trans,cis-octadeca-2,11-dienoyl-CoA → (S)-3-hydroxy-11-cis-octadecenoyl-CoA  (mitochondria)
   Genes: HADHA

7. 3-hydroxyacyl-CoA dehydrogenase ((S)-3-hydroxy-11-cis-octadecenoyl-CoA) (MAR03246), EC 1.1.1.35, 1.1.1.211
   (S)-3-hydroxy-11-cis-octadecenoyl-CoA + NAD+ → 3-oxo-11-cis-octadecenoyl-CoA + H+ + NADH  (mitochondria)
   Genes: HSD17B10 and HADHA and HADH

8. acetyl-CoA C-acyltransferase (3-oxo-11-cis-octadecenoyl-CoA) (MAR03247), EC 2.3.1.16, 1.1.1.211
   3-oxo-11-cis-octadecenoyl-CoA + CoA → acetyl-CoA + palmitoleoyl-CoA  (mitochondria)
   Genes: HADHA and HADHB and ACAA2

9. medium-chain acyl-CoA dehydrogenase (palmitoleoyl-CoA) (MAR03250), EC 1.3.8.7, 1.3.8.8, 1.3.8.9, 1.3.99.-
   FAD + palmitoleoyl-CoA → FADH2 + trans,cis-hexadeca-2,9-dienoyl-CoA  (mitochondria)
   Genes: ACADVL or ACADL or ACADM or ACAD9
   Evidence: PMID 1047780, 8973539, 11135616

10. hydroxyacyl-CoA dehydrogenase trifunctional multienzyme complex (MAR03252), EC 4.2.1.17
   H2O + trans,cis-hexadeca-2,9-dienoyl-CoA → (S)-3-hydroxypalmitoleoyl-CoA  (mitochondria)
   Genes: HADHA
   Evidence: PMID 9920399, 10407780, 9568246, 7923814

11. 3-hydroxyacyl-CoA dehydrogenase ((S)-3-hydroxypalmitoleoyl-CoA) (MAR03254), EC 1.1.1.35, 1.1.1.211
   (S)-3-hydroxypalmitoleoyl-CoA + NAD+ → 3-oxopalmitoleoyl-CoA + H+ + NADH  (mitochondria)
   Genes: HSD17B10 and HADHA and HADH
   Evidence: PMID 7923814, 8319713, 11427448, 9920399

12. acetyl-CoA C-acyltransferase (3-oxopalmitoleoyl-CoA) (MAR03256), EC 2.3.1.16, 1.1.1.211
   3-oxopalmitoleoyl-CoA + CoA → (7Z)-tetradecenoyl-CoA + acetyl-CoA  (mitochondria)
   Genes: HADHA and HADHB and ACAA2
   Evidence: PMID 7923814, 9920399, 9568246

13. medium-chain acyl-CoA dehydrogenase ((7Z)-tetradecenoyl-CoA) (MAR03258), EC 1.3.8.7, 1.3.8.8, 1.3.8.9, 1.3.99.-
   (7Z)-tetradecenoyl-CoA + FAD → FADH2 + trans,cis-myristo-2,7-dienoyl-CoA  (mitochondria)
   Genes: ACADVL or ACADL or ACADM or ACAD9
   Evidence: PMID 1047780, 8973539, 11135616

14. hydroxyacyl-CoA dehydrogenase trifunctional multienzyme complex (MAR03260), EC 4.2.1.17
   H2O + trans,cis-myristo-2,7-dienoyl-CoA → cis-(3S)-hydroxytetradec-7-enoyl-CoA  (mitochondria)
   Genes: HADHA
   Evidence: PMID 9568246, 7923814, 9920399, 10407780

15. 3-hydroxyacyl-CoA dehydrogenase (cis-(3S)-hydroxytetradec-7-enoyl-CoA) (MAR03262), EC 1.1.1.35, 1.1.1.211
   cis-(3S)-hydroxytetradec-7-enoyl-CoA + NAD+ → 3-oxomyrist-7-enoyl-CoA + H+ + NADH  (mitochondria)
   Genes: HSD17B10 and HADHA and HADH
   Evidence: PMID 8319713, 11427448, 9920399, 7923814

16. acetyl-CoA C-acyltransferase (3-oxomyrist-7-enoyl-CoA) (MAR03264), EC 2.3.1.16, 1.1.1.211
   3-oxomyrist-7-enoyl-CoA + CoA → (5Z)-dodecenoyl-CoA + acetyl-CoA  (mitochondria)
   Genes: HADHA and HADHB and ACAA2
   Evidence: PMID 9920399, 9568246, 7923814

17. 3-cis-Dodecenoyl-CoA delta3-cis-delta2-trans-isomerase (MAR03272), EC 5.3.3.8, 5.3.3.-
   (2E)-dodecenoyl-CoA ⇌ (5Z)-dodecenoyl-CoA  (mitochondria)
   Genes: ECH1 or ECI1 or ECI2
   Evidence: PMID 8486162